One subsystem of blankName (saracardoso/Metabolic_Models), a genome-scale metabolic model of Homo sapiens: 4 reactions and 3 genes.

1. MAR01533, EC 1.3.1.72
   5alpha-cholesta-7,24-dien-3beta-ol + H+ + NADPH -> lathosterol + NADP+  (cytosol)
   Genes: DHCR24
   Evidence: PMID 7946524
   KEGG R05703; MetaNetX MNXR109773, MNXR96690 Closed in the default model.

2. MAR01557, EC 1.14.21.6
   H+ + lathosterol + NADH + O2 -> 2 H2O + NAD+ + provitamin D3  (cytosol)
   Genes: SC5D
   Evidence: PMID 11731337, 7946524
   KEGG R07215; MetaNetX MNXR101245, MNXR110903

3. MAR01565, EC 1.3.1.21
   H+ + NADPH + provitamin D3 -> cholesterol + NADP+  (cytosol)
   Genes: DHCR7
   Evidence: PMID 15670717, 7946524, 9465114
   KEGG R01456; MetaNetX MNXR107004, MNXR97384

4. MAR01558, EC 1.14.21.6
   H+ + lathosterol + NADPH + O2 -> 2 H2O + NADP+ + provitamin D3  (cytosol)
   Genes: SC5D
   Evidence: PMID 11731337, 7946524
   KEGG R07215; MetaNetX MNXR101245, MNXR110903

Genes: DHCR24, SC5D, DHCR7

Subsystem: Cholesterol biosynthesis 2